Sulfur metabolism in Stenotrophomonas maltophilia
Subsystem of 40324.967 (emmamglass/ProbioticsAndWomensHealth), a genome-scale metabolic model of Stenotrophomonas maltophilia. It holds 6 reactions and 13 genes.
The model file names no subsystems; reactions are grouped by the subsystem or pathway that their identifiers have in BiGG, VMH, KEGG or MetaCyc, so a group may be only a fragment of its pathway.
The model names genes by KEGG entries, such as buj:BurJV3_2082. These are probably homologs, not this organism's own genes.

reaction | equation | compartment | EC | gene rule | PMID
rxn07204_c: alkanesulfonate, reduced-FMN:oxygen oxidoreductase | Alkanesulfonate + FMNH2 + O2 <-> FMN + RCHO + H2O + Sulfite | cytosol | 1.14.14.5 | buj:BurJV3_2082 or amd:AMED_5021 or pam:PANA_1376 or sml:Smlt2100 or ava:Ava_2443 or bbt:BBta_4737 or arh:AHiyo8_35660 | -
rxn01416_c: thiosulfate:cyanide sulfurtranserase | HCN + H2S2O3 <-> Thiocyanate + H+ + Sulfite | cytosol | 2.8.1.1 | frf:LO80_06760 or sten:CCR98_07010 | -
rxn33222_c: 3'-Phospho-5'-Adenylyl Sulfate 3'-Phosphohydrolase | H2O + 3-phosphoadenylylsulfate -> Phosphate + APS | cytosol | 3.1.3.7 | buj:BurJV3_3107 | -
rxn04961_c: thiosulfate:6-decylubiquinone oxidoreductase | Decylubiquinone + 2 H2S2O3 <-> Decylubiquinol + Tetrathionate | cytosol | 1.8.5.2 | clg:Calag_1231 | -
rxn00949_c: L-Homocysteine Hydrogen-Sulfide-Lyase (Deaminating; 2-Oxobutanoate-Forming) | H2O + Homocysteine -> NH3 + H+ + 2-Oxobutyrate + H2S | cytosol | 4.4.1.2 | - | -
rxn16341_c: hydrogen-sulfide:flavocytochrome c oxidoreductase | 2 Cytochrome c3+ + H2S <-> S + H+ + 2 Cytochrome c2+ | cytosol | 1.8.2.3 | atp:ATR_0805 or pbh:AAW51_0344 | -

Genes: buj:BurJV3_2082, amd:AMED_5021, pam:PANA_1376, sml:Smlt2100, ava:Ava_2443, bbt:BBta_4737, arh:AHiyo8_35660, buj:BurJV3_3107, clg:Calag_1231, atp:ATR_0805, pbh:AAW51_0344, frf:LO80_06760, sten:CCR98_07010